Folate biosynthesis - Paenibacillus sp. FSL H7-0737
KEGG pathway paej00790
Organism: Paenibacillus sp. FSL H7-0737 (Prokaryotes > Bacteria > Bacilli > Paenibacillus)
Projected from a reference pathway through KEGG orthologs, so not all of it need apply to this organism.
Class: Metabolism > Metabolism of cofactors and vitamins

[Tetrahydrofolate biosynthesis, GTP => THF (module M00126, complete in this genome)]
1) GTP => Formamidopyrimidine nucleoside triphosphate. GTP + H2O <=> Formamidopyrimidine nucleoside triphosphate (R00428, EC 3.5.4.16). Catalysed by GTP cyclohydrolase IA: H70737_03050.
2) Formamidopyrimidine nucleoside triphosphate => 2,5-Diaminopyrimidine nucleoside triphosphate. Formamidopyrimidine nucleoside triphosphate + H2O <=> 2,5-Diaminopyrimidine nucleoside triphosphate + Formate (R05046, EC 3.5.4.16). Catalysed by GTP cyclohydrolase IA: H70737_03050.
3) 2,5-Diaminopyrimidine nucleoside triphosphate <=> 2,5-Diamino-6-(5'-triphosphoryl-3',4'-trihydroxy-2'-oxopentyl)-amino-4-oxopyrimidine (R05048, EC 3.5.4.16). Catalysed by GTP cyclohydrolase IA: H70737_03050.
4) 2,5-Diamino-6-(5'-triphosphoryl-3',4'-trihydroxy-2'-oxopentyl)-amino-4-oxopyrimidine => 7,8-Dihydroneopterin 3'-triphosphate. 7,8-Dihydroneopterin 3'-triphosphate + H2O <=> 2,5-Diamino-6-(5'-triphosphoryl-3',4'-trihydroxy-2'-oxopentyl)-amino-4-oxopyrimidine (R04639, EC 3.5.4.16). Catalysed by GTP cyclohydrolase IA: H70737_03050.
5) 7,8-Dihydroneopterin 3'-triphosphate => Dihydroneopterin phosphate. Reaction R04638. No gene is listed for this step.
6) Dihydroneopterin phosphate => 7,8-Dihydroneopterin. Reaction R04621. No gene is listed for this step.
  Alternative to steps 5-6: 7,8-Dihydroneopterin 3'-triphosphate => 7,8-Dihydroneopterin. 7,8-Dihydroneopterin 3'-triphosphate + 3 H2O <=> 7,8-Dihydroneopterin + 3 Orthophosphate (R04620, EC 3.1.3.1). Catalysed by alkaline phosphatase: H70737_20225, H70737_19430.
7) 7,8-Dihydroneopterin => 6-(Hydroxymethyl)-7,8-dihydropterin. 7,8-Dihydroneopterin <=> Glycolaldehyde + 6-(Hydroxymethyl)-7,8-dihydropterin (R03504, EC 4.1.2.25). Catalysed by 7,8-dihydroneopterin aldolase/epimerase/oxygenase: H70737_00415.
8) 6-(Hydroxymethyl)-7,8-dihydropterin => 6-Hydroxymethyl-7,8-dihydropterin diphosphate. ATP + 6-(Hydroxymethyl)-7,8-dihydropterin <=> AMP + 6-Hydroxymethyl-7,8-dihydropterin diphosphate (R03503, EC 2.7.6.3). Catalysed by 2-amino-4-hydroxy-6-hydroxymethyldihydropteridine diphosphokinase: H70737_00420.
9) From the product of step 7: 6-(Hydroxymethyl)-7,8-dihydropterin => Dihydropteroate. 6-(Hydroxymethyl)-7,8-dihydropterin + 4-Aminobenzoate <=> Dihydropteroate + H2O (R03066, EC 2.5.1.15). Catalysed by dihydropteroate synthase: H70737_00410.
10) From the product of step 8: 6-Hydroxymethyl-7,8-dihydropterin diphosphate => Dihydropteroate. 6-Hydroxymethyl-7,8-dihydropterin diphosphate + 4-Aminobenzoate <=> Diphosphate + Dihydropteroate (R03067, EC 2.5.1.15). Catalysed by dihydropteroate synthase: H70737_00410.
11) Dihydropteroate => Dihydrofolate. ATP + Dihydropteroate + L-Glutamate <=> ADP + Orthophosphate + Dihydrofolate (R02237, EC 6.3.2.12, 6.3.2.17). Catalysed by dihydrofolate synthase / folylpolyglutamate synthase: H70737_24265.
12) Dihydrofolate <=> Tetrahydrofolate. Tetrahydrofolate + NAD+ <=> Dihydrofolate + NADH + H+ (R00936, EC 1.5.1.3). Catalysed by dihydrofolate reductase: H70737_16660. Alternatively: Tetrahydrofolate + NADP+ <=> Dihydrofolate + NADPH + H+ (R00939, EC 1.5.1.3). Catalysed by dihydrofolate reductase: H70737_16660.

[PreQ1 biosynthesis, GTP => 7-Aminomethyl-7-deazaguanine (module M00988, complete in this genome)]
1) GTP => Formamidopyrimidine nucleoside triphosphate. Reaction R00428 (H70737_03050), as in step 1 of module M00126.
2) Formamidopyrimidine nucleoside triphosphate => 2,5-Diaminopyrimidine nucleoside triphosphate. Reaction R05046 (H70737_03050), as in step 2 of module M00126.
3) 2,5-Diaminopyrimidine nucleoside triphosphate => 2,5-Diamino-6-(5'-triphosphoryl-3',4'-trihydroxy-2'-oxopentyl)-amino-4-oxopyrimidine. Reaction R05048 (H70737_03050), as in step 3 of module M00126.
4) 2,5-Diamino-6-(5'-triphosphoryl-3',4'-trihydroxy-2'-oxopentyl)-amino-4-oxopyrimidine => 7,8-Dihydroneopterin 3'-triphosphate. Reaction R04639 (H70737_03050), as in step 4 of module M00126.
5) 7,8-Dihydroneopterin 3'-triphosphate => 6-Carboxy-5,6,7,8-tetrahydropterin. 7,8-Dihydroneopterin 3'-triphosphate + H2O <=> 6-Carboxy-5,6,7,8-tetrahydropterin + Acetaldehyde + Triphosphate (R09959, EC 4.1.2.50). Catalysed by 6-pyruvoyltetrahydropterin/6-carboxytetrahydropterin synthase: H70737_16030.
6) 6-Carboxy-5,6,7,8-tetrahydropterin => 7-Carboxy-7-carbaguanine. 6-Carboxy-5,6,7,8-tetrahydropterin <=> 7-Carboxy-7-carbaguanine + Ammonia (R10002, EC 4.3.99.3). Catalysed by 7-carboxy-7-deazaguanine synthase: H70737_16025.
7) 7-Carboxy-7-carbaguanine => 7-Cyano-7-carbaguanine. 2 ATP + Ammonia + 7-Carboxy-7-carbaguanine <=> 2 AMP + 2 Diphosphate + 7-Cyano-7-carbaguanine (R09978, EC 6.3.4.20). Catalysed by 7-cyano-7-deazaguanine synthase: H70737_16035.
8) 7-Cyano-7-carbaguanine => 7-Aminomethyl-7-carbaguanine. 7-Aminomethyl-7-carbaguanine + 2 NADP+ <=> 7-Cyano-7-carbaguanine + 2 NADPH + 2 H+ (R07605, EC 1.7.1.13). Catalysed by 7-cyano-7-deazaguanine reductase: H70737_16040.

[Molybdenum cofactor biosynthesis, GTP => molybdenum cofactor (module M00880, complete in this genome)]
1) GTP => (8S)-3',8-Cyclo-7,8-dihydroguanosine 5'-triphosphate. GTP + S-Adenosyl-L-methionine + Reduced acceptor <=> (8S)-3',8-Cyclo-7,8-dihydroguanosine 5'-triphosphate + 5'-Deoxyadenosine + L-Methionine + Acceptor (R09394, EC 4.1.99.22). Catalysed by GTP 3',8-cyclase: H70737_28595.
2) (8S)-3',8-Cyclo-7,8-dihydroguanosine 5'-triphosphate => Precursor Z. (8S)-3',8-Cyclo-7,8-dihydroguanosine 5'-triphosphate + H2O <=> Precursor Z + Diphosphate (R11372, EC 4.6.1.17). Catalysed by cyclic pyranopterin monophosphate synthase: moaC (H70737_05125).
3) Precursor Z => Molybdopterin. Precursor Z + 2 Thiocarboxy-[sulfur-carrier protein] <=> Molybdopterin + 2 Sulfur-carrier protein (R09395, EC 2.8.1.12). Catalysed by MoaE-MoaD fusion protein: H70737_08755.
4) Molybdopterin => Adenylated molybdopterin. ATP + Molybdopterin <=> Diphosphate + Adenylated molybdopterin (R09726, EC 2.7.7.75). Catalysed by molybdopterin adenylyltransferase: H70737_17155; molybdopterin adenylyltransferase: H70737_05130.
5) Adenylated molybdopterin => Molybdoenzyme molybdenum cofactor. Adenylated molybdopterin + Molybdate <=> Molybdoenzyme molybdenum cofactor + AMP + H2O (R09735, EC 2.10.1.1). Catalysed by molybdopterin molybdotransferase: H70737_16505.

[Further reactions]
  GTP => 2,5-Diamino-6-(5-phospho-D-ribosylamino)pyrimidin-4(3H)-one. GTP + 4 H2O <=> Formate + 2,5-Diamino-6-(5-phospho-D-ribosylamino)pyrimidin-4(3H)-one + 2 Orthophosphate (R00425, EC 3.5.4.25). Catalysed by 3,4-dihydroxy 2-butanone 4-phosphate synthase / GTP cyclohydrolase II: H70737_21415.
  7,8-Dihydroneopterin 3'-triphosphate => 6-Pyruvoyltetrahydropterin. 7,8-Dihydroneopterin 3'-triphosphate <=> 6-Pyruvoyltetrahydropterin + Triphosphate (R04286, EC 4.2.3.12). Catalysed by 6-pyruvoyltetrahydropterin/6-carboxytetrahydropterin synthase: H70737_16030.
  7,8-Dihydroneopterin => 7,8-Dihydroxanthopterin. 7,8-Dihydroneopterin + Oxygen <=> 7,8-Dihydroxanthopterin + Formate + Glycolaldehyde (R11037, EC 1.13.11.81). Catalysed by 7,8-dihydroneopterin aldolase/epimerase/oxygenase: H70737_00415.
  7,8-Dihydroneopterin <=> 7,8-Dihydromonapterin (R11073, EC 5.1.99.8). Catalysed by 7,8-dihydroneopterin aldolase/epimerase/oxygenase: H70737_00415.
  Dihydrofolate <=> Folate. Dihydrofolate + NAD+ <=> Folate + NADH + H+ (R02235, EC 1.5.1.3). Catalysed by dihydrofolate reductase: H70737_16660.
  Folate => Tetrahydrofolate. Tetrahydrofolate + 2 NAD+ <=> Folate + 2 NADH + 2 H+ (R00937, EC 1.5.1.3). Catalysed by dihydrofolate reductase: H70737_16660.
  Tetrahydrofolate <=> THF-L-glutamate. ATP + Tetrahydrofolate + L-Glutamate <=> ADP + Orthophosphate + THF-L-glutamate (R00942, EC 6.3.2.17). Catalysed by dihydrofolate synthase / folylpolyglutamate synthase: H70737_24265.
  Folate => Tetrahydrofolate. Tetrahydrofolate + 2 NADP+ <=> Folate + 2 NADPH + 2 H+ (R00940, EC 1.5.1.3). Catalysed by dihydrofolate reductase: H70737_16660.
  Dihydrofolate <=> Folate. Dihydrofolate + NADP+ <=> Folate + NADPH + H+ (R02236, EC 1.5.1.3). Catalysed by dihydrofolate reductase: H70737_16660.
  4a-Hydroxytetrahydrobiopterin => Dihydrobiopterin. 4a-Hydroxytetrahydrobiopterin <=> Dihydrobiopterin + H2O (R04734, EC 4.2.1.96). Catalysed by 4a-hydroxytetrahydrobiopterin dehydratase: H70737_00590.
  7,8-Dihydrobiopterin => Tetrahydrobiopterin. Tetrahydrobiopterin + NADP+ <=> 7,8-Dihydrobiopterin + NADPH + H+ (R11765, EC 1.5.1.3). Catalysed by dihydrofolate reductase: H70737_16660.
  Molybdoenzyme molybdenum cofactor => Cytidylyl molybdenum cofactor. Molybdoenzyme molybdenum cofactor + CTP <=> Cytidylyl molybdenum cofactor + Diphosphate (R11582, EC 2.7.7.76). Catalysed by molybdenum cofactor cytidylyltransferase: H70737_06835.
  4-Amino-4-deoxychorismate => 4-Aminobenzoate. 4-Amino-4-deoxychorismate <=> 4-Aminobenzoate + Pyruvate (R05553, EC 4.1.3.38). Catalysed by 4-amino-4-deoxychorismate lyase: H70737_00405.
  Chorismate => 4-Amino-4-deoxychorismate. Chorismate + 2 L-Glutamine + H2O <=> 4-Amino-4-deoxychorismate + 2 L-Glutamate + Ammonia (R12939, EC 2.6.1.123). Catalysed by 4-amino-4-deoxychorismate synthase (2-amino-4-deoxychorismate-forming) component II: H70737_00400; 4-amino-4-deoxychorismate synthase (2-amino-4-deoxychorismate-forming) component I: H70737_00395.
  THF-polyglutamate <=> THF-polyglutamate. ATP + THF-polyglutamate(n) + L-Glutamate <=> ADP + Orthophosphate + THF-polyglutamate(n+1) (R04241, EC 6.3.2.17). Catalysed by dihydrofolate synthase / folylpolyglutamate synthase: H70737_24265.

[Modules complete in this genome]
  Tetrahydrofolate biosynthesis, GTP => THF (M00126)
  Molybdenum cofactor biosynthesis, GTP => molybdenum cofactor (M00880)
  PreQ1 biosynthesis, GTP => 7-Aminomethyl-7-deazaguanine (M00988)
